A KEGG organism pathway
Organism: Staphylococcus aureus subsp. aureus Mu3 (MRSA/hetero-VISA) (Prokaryotes > Bacteria > Bacilli > Staphylococcus)
Genes are placed on KEGG's reference pathway by orthology. The organism may not use every step.

Reaction sequence 1:
1) Acetyl-[acyl-carrier protein] + Malonyl-[acyl-carrier protein] => Acetoacetyl-[acp]. Acetyl-[acyl-carrier protein] + Malonyl-[acyl-carrier protein] <=> Acetoacetyl-[acp] + CO2 + Acyl-carrier protein (R04355, EC 2.3.1.179). Catalysed by 3-oxoacyl-[acyl-carrier-protein] synthase II: SAHV_0979.
2) Acetoacetyl-[acp] <=> (3R)-3-Hydroxybutanoyl-[acyl-carrier protein]. (3R)-3-Hydroxybutanoyl-[acyl-carrier protein] + NADP+ <=> Acetoacetyl-[acp] + NADPH + H+ (R04533, EC 1.1.1.100). Catalysed by 3-oxoacyl-[acyl-carrier protein] reductase: SAHV_1270, fabG (SAHV_1221).
3) (3R)-3-Hydroxybutanoyl-[acyl-carrier protein] <=> But-2-enoyl-[acyl-carrier protein]. (3R)-3-Hydroxybutanoyl-[acyl-carrier protein] <=> But-2-enoyl-[acyl-carrier protein] + H2O (R04428, EC 4.2.1.59). Catalysed by 3-hydroxyacyl-[acyl-carrier-protein] dehydratase: SAHV_2083.
4) But-2-enoyl-[acyl-carrier protein] <=> Butyryl-[acp]. Butyryl-[acp] + NAD+ <=> But-2-enoyl-[acyl-carrier protein] + NADH + H+ (R04429, EC 1.3.1.9). Catalysed by enoyl-[acyl-carrier protein] reductase I: fabI (SAHV_1005). Alternatively: Butyryl-[acp] + NADP+ <=> But-2-enoyl-[acyl-carrier protein] + NADPH + H+ (R04430, EC 1.3.1.10). Catalysed by enoyl-[acyl-carrier protein] reductase I: fabI.
5) Butyryl-[acp] + Malonyl-[acyl-carrier protein] => 3-Oxohexanoyl-[acp]. Butyryl-[acp] + Malonyl-[acyl-carrier protein] <=> 3-Oxohexanoyl-[acp] + CO2 + Acyl-carrier protein (R04952, EC 2.3.1.179). Catalysed by 3-oxoacyl-[acyl-carrier-protein] synthase II: SAHV_0979.
6) 3-Oxohexanoyl-[acp] <=> (3R)-3-Hydroxyhexanoyl-[acyl-carrier protein]. (3R)-3-Hydroxyhexanoyl-[acyl-carrier protein] + NADP+ <=> 3-Oxohexanoyl-[acp] + NADPH + H+ (R04953, EC 1.1.1.100). Catalysed by 3-oxoacyl-[acyl-carrier protein] reductase: SAHV_1270, fabG.
7) (3R)-3-Hydroxyhexanoyl-[acyl-carrier protein] <=> trans-Hex-2-enoyl-[acp]. (3R)-3-Hydroxyhexanoyl-[acyl-carrier protein] <=> trans-Hex-2-enoyl-[acp] + H2O (R04954, EC 4.2.1.59). Catalysed by 3-hydroxyacyl-[acyl-carrier-protein] dehydratase: SAHV_2083.
8) trans-Hex-2-enoyl-[acp] <=> Hexanoyl-[acp]. Hexanoyl-[acp] + NAD+ <=> trans-Hex-2-enoyl-[acp] + NADH + H+ (R04955, EC 1.3.1.9). Catalysed by enoyl-[acyl-carrier protein] reductase I: fabI. Alternatively: Hexanoyl-[acp] + NADP+ <=> trans-Hex-2-enoyl-[acp] + NADPH + H+ (R04956, EC 1.3.1.10). Catalysed by enoyl-[acyl-carrier protein] reductase I: fabI.
9) Hexanoyl-[acp] + Malonyl-[acyl-carrier protein] => 3-Oxooctanoyl-[acp]. Hexanoyl-[acp] + Malonyl-[acyl-carrier protein] <=> 3-Oxooctanoyl-[acp] + CO2 + Acyl-carrier protein (R04957, EC 2.3.1.179). Catalysed by 3-oxoacyl-[acyl-carrier-protein] synthase II: SAHV_0979.
10) 3-Oxooctanoyl-[acp] <=> (3R)-3-Hydroxyoctanoyl-[acyl-carrier protein]. (3R)-3-Hydroxyoctanoyl-[acyl-carrier protein] + NADP+ <=> 3-Oxooctanoyl-[acp] + NADPH + H+ (R04536, EC 1.1.1.100). Catalysed by 3-oxoacyl-[acyl-carrier protein] reductase: SAHV_1270, fabG.
11) (3R)-3-Hydroxyoctanoyl-[acyl-carrier protein] <=> trans-Oct-2-enoyl-[acp]. (3R)-3-Hydroxyoctanoyl-[acyl-carrier protein] <=> trans-Oct-2-enoyl-[acp] + H2O (R04537, EC 4.2.1.59). Catalysed by 3-hydroxyacyl-[acyl-carrier-protein] dehydratase: SAHV_2083.
12) trans-Oct-2-enoyl-[acp] <=> Octanoyl-[acp]. Octanoyl-[acp] + NAD+ <=> trans-Oct-2-enoyl-[acp] + NADH + H+ (R04958, EC 1.3.1.9). Catalysed by enoyl-[acyl-carrier protein] reductase I: fabI. Alternatively: Octanoyl-[acp] + NADP+ <=> trans-Oct-2-enoyl-[acp] + NADPH + H+ (R04959, EC 1.3.1.10). Catalysed by enoyl-[acyl-carrier protein] reductase I: fabI.
13) Octanoyl-[acp] + Malonyl-[acyl-carrier protein] => 3-Oxodecanoyl-[acp]. Octanoyl-[acp] + Malonyl-[acyl-carrier protein] <=> 3-Oxodecanoyl-[acp] + CO2 + Acyl-carrier protein (R04960, EC 2.3.1.179). Catalysed by 3-oxoacyl-[acyl-carrier-protein] synthase II: SAHV_0979.
14) 3-Oxodecanoyl-[acp] <=> (3R)-3-Hydroxydecanoyl-[acyl-carrier protein]. (3R)-3-Hydroxydecanoyl-[acyl-carrier protein] + NADP+ <=> 3-Oxodecanoyl-[acp] + NADPH (R04534, EC 1.1.1.100). Catalysed by 3-oxoacyl-[acyl-carrier protein] reductase: SAHV_1270, fabG.
15) (3R)-3-Hydroxydecanoyl-[acyl-carrier protein] <=> trans-Dec-2-enoyl-[acp]. (3R)-3-Hydroxydecanoyl-[acyl-carrier protein] <=> trans-Dec-2-enoyl-[acp] + H2O (R04535, EC 4.2.1.59). Catalysed by 3-hydroxyacyl-[acyl-carrier-protein] dehydratase: SAHV_2083.
16) trans-Dec-2-enoyl-[acp] <=> Decanoyl-[acp]. Decanoyl-[acp] + NAD+ <=> trans-Dec-2-enoyl-[acp] + NADH + H+ (R04961, EC 1.3.1.9). Catalysed by enoyl-[acyl-carrier protein] reductase I: fabI. Alternatively: Decanoyl-[acp] + NADP+ <=> trans-Dec-2-enoyl-[acp] + NADPH + H+ (R04962, EC 1.3.1.10). Catalysed by enoyl-[acyl-carrier protein] reductase I: fabI.
17) Decanoyl-[acp] + Malonyl-[acyl-carrier protein] => 3-Oxododecanoyl-[acp]. Decanoyl-[acp] + Malonyl-[acyl-carrier protein] <=> 3-Oxododecanoyl-[acp] + CO2 + Acyl-carrier protein (R04963, EC 2.3.1.179). Catalysed by 3-oxoacyl-[acyl-carrier-protein] synthase II: SAHV_0979.
18) 3-Oxododecanoyl-[acp] <=> (3R)-3-Hydroxydodecanoyl-[acyl-carrier protein]. (3R)-3-Hydroxydodecanoyl-[acyl-carrier protein] + NADP+ <=> 3-Oxododecanoyl-[acp] + NADPH + H+ (R04964, EC 1.1.1.100). Catalysed by 3-oxoacyl-[acyl-carrier protein] reductase: SAHV_1270, fabG.
19) (3R)-3-Hydroxydodecanoyl-[acyl-carrier protein] <=> trans-Dodec-2-enoyl-[acp]. (3R)-3-Hydroxydodecanoyl-[acyl-carrier protein] <=> trans-Dodec-2-enoyl-[acp] + H2O (R04965, EC 4.2.1.59). Catalysed by 3-hydroxyacyl-[acyl-carrier-protein] dehydratase: SAHV_2083.
20) trans-Dodec-2-enoyl-[acp] <=> Dodecanoyl-[acyl-carrier protein]. Dodecanoyl-[acyl-carrier protein] + NAD+ <=> trans-Dodec-2-enoyl-[acp] + NADH + H+ (R04724, EC 1.3.1.9). Catalysed by enoyl-[acyl-carrier protein] reductase I: fabI. Alternatively: Dodecanoyl-[acyl-carrier protein] + NADP+ <=> trans-Dodec-2-enoyl-[acp] + NADPH + H+ (R04725, EC 1.3.1.10). Catalysed by enoyl-[acyl-carrier protein] reductase I: fabI.
21) Dodecanoyl-[acyl-carrier protein] + Malonyl-[acyl-carrier protein] => 3-Oxotetradecanoyl-[acp]. Dodecanoyl-[acyl-carrier protein] + Malonyl-[acyl-carrier protein] <=> 3-Oxotetradecanoyl-[acp] + CO2 + Acyl-carrier protein (R04726, EC 2.3.1.179). Catalysed by 3-oxoacyl-[acyl-carrier-protein] synthase II: SAHV_0979.
22) 3-Oxotetradecanoyl-[acp] <=> (3R)-3-Hydroxytetradecanoyl-[acyl-carrier protein]. (3R)-3-Hydroxytetradecanoyl-[acyl-carrier protein] + NADP+ <=> 3-Oxotetradecanoyl-[acp] + NADPH + H+ (R04566, EC 1.1.1.100). Catalysed by 3-oxoacyl-[acyl-carrier protein] reductase: SAHV_1270, fabG.
23) (3R)-3-Hydroxytetradecanoyl-[acyl-carrier protein] <=> trans-Tetradec-2-enoyl-[acp]. (3R)-3-Hydroxytetradecanoyl-[acyl-carrier protein] <=> trans-Tetradec-2-enoyl-[acp] + H2O (R04568, EC 4.2.1.59). Catalysed by 3-hydroxyacyl-[acyl-carrier-protein] dehydratase: SAHV_2083.
24) trans-Tetradec-2-enoyl-[acp] <=> Tetradecanoyl-[acp]. Tetradecanoyl-[acp] + NAD+ <=> trans-Tetradec-2-enoyl-[acp] + NADH + H+ (R04966, EC 1.3.1.9). Catalysed by enoyl-[acyl-carrier protein] reductase I: fabI. Alternatively: Tetradecanoyl-[acp] + NADP+ <=> trans-Tetradec-2-enoyl-[acp] + NADPH + H+ (R04967, EC 1.3.1.10). Catalysed by enoyl-[acyl-carrier protein] reductase I: fabI.
25) Tetradecanoyl-[acp] + Malonyl-[acyl-carrier protein] => 3-Oxohexadecanoyl-[acp]. Tetradecanoyl-[acp] + Malonyl-[acyl-carrier protein] <=> 3-Oxohexadecanoyl-[acp] + CO2 + Acyl-carrier protein (R04968, EC 2.3.1.179). Catalysed by 3-oxoacyl-[acyl-carrier-protein] synthase II: SAHV_0979.
26) 3-Oxohexadecanoyl-[acp] <=> (3R)-3-Hydroxypalmitoyl-[acyl-carrier protein]. (3R)-3-Hydroxypalmitoyl-[acyl-carrier protein] + NADP+ <=> 3-Oxohexadecanoyl-[acp] + NADPH + H+ (R04543, EC 1.1.1.100). Catalysed by 3-oxoacyl-[acyl-carrier protein] reductase: SAHV_1270, fabG.
27) (3R)-3-Hydroxypalmitoyl-[acyl-carrier protein] <=> trans-Hexadec-2-enoyl-[acp]. (3R)-3-Hydroxypalmitoyl-[acyl-carrier protein] <=> trans-Hexadec-2-enoyl-[acp] + H2O (R04544, EC 4.2.1.59). Catalysed by 3-hydroxyacyl-[acyl-carrier-protein] dehydratase: SAHV_2083.
28) trans-Hexadec-2-enoyl-[acp] <=> Hexadecanoyl-[acp]. Hexadecanoyl-[acp] + NAD+ <=> trans-Hexadec-2-enoyl-[acp] + NADH + H+ (R04969, EC 1.3.1.9). Catalysed by enoyl-[acyl-carrier protein] reductase I: fabI. Alternatively: Hexadecanoyl-[acp] + NADP+ <=> trans-Hexadec-2-enoyl-[acp] + NADPH + H+ (R04970, EC 1.3.1.10). Catalysed by enoyl-[acyl-carrier protein] reductase I: fabI.

Reaction sequence 2 (genes listed for only part of it):
1) Acetyl-CoA <=> Malonyl-CoA. ATP + Acetyl-CoA + HCO3- <=> ADP + Orthophosphate + Malonyl-CoA (R00742, EC 6.4.1.2). Catalysed by acetyl-CoA carboxylase, biotin carboxylase subunit: accC (SAHV_1514), SAHV_1593; acetyl-CoA carboxylase carboxyl transferase subunit alpha: accA (SAHV_1686); acetyl-CoA carboxylase carboxyl transferase subunit beta: SAHV_1687; acetyl-CoA carboxylase biotin carboxyl carrier protein: accB (SAHV_1515), SAHV_1594.
2) Malonyl-CoA => Malonyl-[acyl-carrier protein]. Malonyl-CoA + Acyl-carrier protein <=> CoA + Malonyl-[acyl-carrier protein] (R01626, EC 2.3.1.39). Catalysed by [acyl-carrier-protein] S-malonyltransferase: fabD (SAHV_1220).
3) From the substrate of step 1: Acetyl-CoA => Acetyl-[acyl-carrier protein]. Reaction R01624. No gene is listed for this step.
4) Acetyl-[acyl-carrier protein] + Malonyl-[acyl-carrier protein] => Acetoacetyl-[acp]. Reaction R04355 (SAHV_0979), as in step 1 of reaction sequence 1.
  Alternative to steps 3-4: Acetyl-CoA + Malonyl-[acyl-carrier protein] => Acetoacetyl-[acp]. Acetyl-CoA + Malonyl-[acyl-carrier protein] <=> Acetoacetyl-[acp] + CoA + CO2 (R10707, EC 2.3.1.180). Catalysed by 3-oxoacyl-[acyl-carrier-protein] synthase III: fabH (SAHV_0978).

Further reactions:
  Hexadecanoic acid => Palmitoyl-CoA. ATP + Hexadecanoic acid + CoA <=> AMP + Palmitoyl-CoA + Diphosphate (R01280, EC 6.2.1.3). Catalysed by long-chain-fatty-acid---CoA ligase: SAHV_0233.
  Acyl-[acyl-carrier protein] + Malonyl-[acyl-carrier protein] => 3-Oxoacyl-[acyl-carrier protein]. Acyl-[acyl-carrier protein] + Malonyl-[acyl-carrier protein] <=> 3-Oxoacyl-[acyl-carrier protein] + CO2 + Acyl-carrier protein (R02768, EC 2.3.1.179). Catalysed by 3-oxoacyl-[acyl-carrier-protein] synthase II: SAHV_0979.
  3-Oxoacyl-[acyl-carrier protein] <=> (3R)-3-Hydroxyacyl-[acyl-carrier protein]. (3R)-3-Hydroxyacyl-[acyl-carrier protein] + NADP+ <=> 3-Oxoacyl-[acyl-carrier protein] + NADPH + H+ (R02767, EC 1.1.1.100). Catalysed by 3-oxoacyl-[acyl-carrier protein] reductase: SAHV_1270, fabG.
  (3R)-3-Hydroxyacyl-[acyl-carrier protein] <=> trans-2,3-Dehydroacyl-[acyl-carrier protein]. (3R)-3-Hydroxyacyl-[acyl-carrier protein] <=> trans-2,3-Dehydroacyl-[acyl-carrier protein] + H2O (R10208, EC 4.2.1.59). Catalysed by 3-hydroxyacyl-[acyl-carrier-protein] dehydratase: SAHV_2083.
  trans-2,3-Dehydroacyl-[acyl-carrier protein] <=> Acyl-[acyl-carrier protein]. Acyl-[acyl-carrier protein] + NAD+ <=> trans-2,3-Dehydroacyl-[acyl-carrier protein] + NADH + H+ (R01403, EC 1.3.1.9). Catalysed by enoyl-[acyl-carrier protein] reductase I: fabI.
  trans-2,3-Dehydroacyl-[acyl-carrier protein] <=> Acyl-[acyl-carrier protein]. Acyl-[acyl-carrier protein] + NADP+ <=> trans-2,3-Dehydroacyl-[acyl-carrier protein] + NADPH + H+ (R01404, EC 1.3.1.10). Catalysed by enoyl-[acyl-carrier protein] reductase I: fabI.
  Hexadecanoyl-[acp] + Malonyl-[acyl-carrier protein] => 3-Oxostearoyl-[acp]. Hexadecanoyl-[acp] + Malonyl-[acyl-carrier protein] <=> 3-Oxostearoyl-[acp] + Acyl-carrier protein + CO2 (R07762, EC 2.3.1.179). Catalysed by 3-oxoacyl-[acyl-carrier-protein] synthase II: SAHV_0979.
  3-Oxostearoyl-[acp] <=> (3R)-3-Hydroxyoctadecanoyl-[acyl-carrier protein]. 3-Oxostearoyl-[acp] + NADPH + H+ <=> (3R)-3-Hydroxyoctadecanoyl-[acyl-carrier protein] + NADP+ (R07763, EC 1.1.1.100). Catalysed by 3-oxoacyl-[acyl-carrier protein] reductase: SAHV_1270, fabG.
  (3R)-3-Hydroxyoctadecanoyl-[acyl-carrier protein] <=> (2E)-Octadecenoyl-[acp]. (3R)-3-Hydroxyoctadecanoyl-[acyl-carrier protein] <=> (2E)-Octadecenoyl-[acp] + H2O (R07764, EC 2.3.1.-, 4.2.1.-). Catalysed by 3-hydroxyacyl-[acyl-carrier-protein] dehydratase: SAHV_2083.
  (2E)-Octadecenoyl-[acp] <=> Octadecanoyl-[acyl-carrier protein]. (2E)-Octadecenoyl-[acp] + NADH + H+ <=> Octadecanoyl-[acyl-carrier protein] + NAD+ (R07765, EC 1.3.1.9). Catalysed by enoyl-[acyl-carrier protein] reductase I: fabI.
  Long-chain fatty acid => Long-chain acyl-CoA. ATP + Long-chain fatty acid + CoA <=> AMP + Diphosphate + Long-chain acyl-CoA (R00390, EC 6.2.1.3). Catalysed by long-chain-fatty-acid---CoA ligase: SAHV_0233.

Other genes on the map:
  hmrB (SAHV_1222): HmrB protein [K02078]

The pathway described above: Fatty acid biosynthesis - Staphylococcus aureus subsp. aureus Mu3 (MRSA/hetero-VISA)
KEGG pathway saw00061
Class: Metabolism > Lipid metabolism

Modules complete in this genome:
  beta-Oxidation, acyl-CoA synthesis (M00086)
  Fatty acid biosynthesis, initiation (M00082)
  Fatty acid biosynthesis, elongation (M00083)
